Methionine Metabolism in an organism or community that the file does not name
Subsystem of HNC47_without_fbc (Kange2014/dGSMEF), a genome-scale metabolic model of an organism or community that the file does not name. It holds 14 reactions and 13 genes.
The model file names no subsystems; reactions are grouped by the subsystem or pathway that their identifiers have in BiGG, VMH, KEGG or MetaCyc, so a group may be only a fragment of its pathway.

reaction | equation | compartment | EC | gene rule | PMID
S-adenosylhomocysteine nucleosidase | H2O + S-Adenosyl-L-homocysteine => S-Ribosyl-L-homocysteine + Adenine | cytosol | 3.2.2.9 | HNC47_00164 | -
S-ribosylhomocysteine cleavage enzyme | S-Ribosyl-L-homocysteine => L-Homocysteine + 4,5-dihydroxy-2,3-pentanedione | cytosol | 4.4.1.21 | HNC47_02590 | -
4,5-dihydroxy-2,3-pentanedione cyclization (spontaneous) | 4,5-dihydroxy-2,3-pentanedione => (2R,4S)-2-methyl-2,4-dihydroxydihydrofuran-3-one | cytosol | - | none (spontaneous) | -
(2R,4S)-2-methyl-2,3,3,4-tetrahydroxytetrahydrofuran synthesis (spontaneous) | (2R,4S)-2-methyl-2,4-dihydroxydihydrofuran-3-one + H2O => (2R,4S)-2-methyl-2,3,3,4-tetrahydroxytetrahydrofuran | cytosol | - | none (spontaneous) | -
4,5-dihydroxy-2,3-pentanedione cyclization (spontaneous) | 4,5-dihydroxy-2,3-pentanedione => H2O + 4-hydroxy-5-methyl-3(2H)-furanone | cytosol | - | none (spontaneous) | -
Methionine synthase | 5-Methyltetrahydrofolate + L-Homocysteine => 5,6,7,8-Tetrahydrofolate + L-Methionine + H+ | cytosol | 2.1.1.13 | HNC47_04004 or HNC47_03785 | -
Methionine adenosyltransferase | H2O + L-Methionine + ATP => Diphosphate + S-Adenosyl-L-methionine + Phosphate | cytosol | 2.5.1.6 | HNC47_02830 | -
Methionine oxidation (spontaneous) | Hydrogen peroxide + L-Methionine => H2O + L-Methionine Sulfoxide | cytosol | - | none (spontaneous) | -
L-methionine-S-oxide reductase | Reduced thioredoxin + L-Methionine Sulfoxide => L-Methionine + H2O + Oxidized thioredoxin | cytosol | 1.8.4.13, 1.8.4.14 | (HNC47_04221 and HNC47_02517) or (HNC47_04221 and HNC47_03732) | -
Methionine oxidation 2 (spontaneous) | Hydrogen peroxide + L-Methionine => L-methionine-R-sulfoxide + H2O | cytosol | - | none (spontaneous) | -
L-methionine-R-sulfoxide reductase | Reduced thioredoxin + L-methionine-R-sulfoxide => L-Methionine + H2O + Oxidized thioredoxin | cytosol | 1.8.4.14 | (HNC47_01770 and HNC47_02517) or (HNC47_01770 and HNC47_03732) | -
Homoserine O-succinyltransferase | Succinyl-CoA + L-Homoserine => CoA + O-Succinyl-L-homoserine | cytosol | 2.3.1.46 | HNC47_03997 | -
O-succinylhomoserine lyase (L-cysteine) | L-Cysteine + O-Succinyl-L-homoserine => Succinate + L-Cystathionine + H+ | cytosol | 2.5.1.48 | HNC47_03917 | -
Cystathionine b-lyase | H2O + L-Cystathionine => Ammonium + Pyruvate + L-Homocysteine | cytosol | 4.4.1.8 | HNC47_01604 or HNC47_02914 | -

Genes: HNC47_00164, HNC47_01604, HNC47_02914, HNC47_03997, HNC47_02830, HNC47_04004, HNC47_03785, HNC47_04221, HNC47_02517, HNC47_03732, HNC47_01770, HNC47_02590, HNC47_03917